One subsystem of JX_bin_5_pep (JianfengLiu1/Biohydrogen_GEMs_iMeta), a genome-scale metabolic model of an organism or community that the file does not name: 3 reactions and 3 genes.
The model file names no subsystems; reactions are grouped by the subsystem or pathway that their identifiers have in BiGG, VMH, KEGG or MetaCyc, so a group may be only a fragment of its pathway.

- Cellobiose + H2O <=> 2 D-Glucose in the cytosol. Beta-glucosidase (EC 3.2.1.21, 3.2.1.74), encoded by JX_bin_5_GM001101.
- H2O + Alpha,alpha'-Trehalose 6-phosphate <=> D-Fructose + D-Glucose 6-phosphate in the cytosol. Beta-fructofuranosidase, no gene assigned.
- H2O + Maltose => 2 D-Glucose in the cytosol. Alpha glucosidase (EC 3.2.1.20), encoded by JX_bin_5_GM000240 or JX_bin_5_GM000851.

Subsystem: Starch and sucrose metabolism